AGORA2 Stenotrophomonas maltophilia EPM1: Ubiquinone and other terpenoid-quinone biosynthesis
Organism: Stenotrophomonas maltophilia EPM1
21 reactions and 11 genes.

1. oxidoreductase, EC 1.14.13.-
   2-Octaprenyl-3-methyl-6-methoxy-1,4-benzoquinone + NADPH + O2 → H2O + NADP+ + 2-Octaprenyl-3-methyl-5-hydroxy-6-methoxy-1,4-benzoquinone  (cytosol)
   Genes: WP_005412304.1 or EPM1_RS17190

2. 3-demethylubiquinone-9 3-o-methyltransferase, EC 2.1.1.64
   S-Adenosyl-L-methionine + 2-Octaprenyl-3-methyl-5-hydroxy-6-methoxy-1,4-benzoquinone ⇌ S-Adenosyl-L-homocysteine + Ubiquinone-8  (cytosol)
   Genes: EPM1_RS06470

3. Chorismate pyruvate lyase, EC 4.1.3.40
   chorismate → 4-hydroxybenzoate + Pyruvate  (cytosol)

4. Hydroxybenzoate octaprenyltransferase, EC 2.5.1.39
   4-hydroxybenzoate + all-trans-Octaprenyl diphosphate → 3-Octaprenyl-4-hydroxybenzoate + Diphosphate  (cytosol)
   Genes: EPM1_RS01315

5. Octaprenyl-hydroxybenzoate decarboxylase, EC 4.1.1.-
   3-Octaprenyl-4-hydroxybenzoate + H+ → 2-Octaprenylphenol + CO2  (cytosol)

6. R04987, EC 1.14.13.-
   2-Octaprenylphenol + H+ + NADPH + O2 → 2-Octaprenyl-6-hydroxyphenol + H2O + NADP+  (cytosol)
   Genes: WP_005414719.1 or EPM1_RS19580

7. 2-octaprenyl-6-hydroxyphenol methylase, EC 2.1.1.222, 2.1.1.64
   2-Octaprenyl-6-hydroxyphenol + S-Adenosyl-L-methionine → 2-Octaprenyl-6-methoxyphenol + S-Adenosyl-L-homocysteine + H+  (cytosol)
   Genes: EPM1_RS06470

8. 2-octaprenyl-6-methoxyphenol hydroxylase, EC 1.14.13.-
   2-Octaprenyl-6-methoxyphenol + O2 → 2-Octaprenyl-6-methoxy-1,4-benzoquinone + H2O  (cytosol)
   Genes: EPM1_RS17195

9. 2-octaprenyl-6-methoxyphenol hydroxylase (anaerobic), EC 1.14.13.-
   2-Octaprenyl-6-methoxyphenol + 2 ATP + 3 H2O + NAD+ → 2-Octaprenyl-6-methoxy-1,4-benzoquinol + 2 ADP + 3 H+ + NADH + 2 phosphate  (cytosol)

10. 2-Octaprenyl-6-methoxy-benzoquinol methylase, EC 2.1.1.201
   2-Octaprenyl-6-methoxy-1,4-benzoquinol + S-Adenosyl-L-methionine → 2-Octaprenyl-3-methyl-6-methoxy- 1,4-benzoquinol + S-Adenosyl-L-homocysteine + H+  (cytosol)

11. 2-Octaprenyl-3-methyl-6-methoxy-1,4-benzoquinol hydroxylase (anaerobic), EC 1.14.13.-
   2-Octaprenyl-3-methyl-6-methoxy- 1,4-benzoquinol + 2 ATP + 3 H2O + NAD+ → 2-Octaprenyl-3-methyl-5-hydroxy-6-methoxy-1,4-benzoquinol + 2 ADP + 3 H+ + NADH + 2 phosphate  (cytosol)

12. 3-Dimethylubiquinonol 3-methyltransferase, EC 2.1.1.64
   2-Octaprenyl-3-methyl-5-hydroxy-6-methoxy-1,4-benzoquinol + S-Adenosyl-L-methionine → S-Adenosyl-L-homocysteine + H+ + Ubiquinol-8  (cytosol)

13. 2-Octaprenylphenol hydroxylase (anaerobic)
   2-Octaprenylphenol + 2 ATP + 3 H2O + NAD+ → 2-Octaprenyl-6-hydroxyphenol + 2 ADP + 3 H+ + NADH + 2 phosphate  (cytosol)

14. 2 succinyl 6 hydroxy 2 4 cyclohexadiene 1 carboxylate synthase, EC 4.2.99.20, 2.2.1.9
   2-Oxoglutarate + H+ + Isochorismate ⇌ 2-Succinyl-6-hydroxy-2,4-cyclohexadiene-1-carboxylate + CO2 + Pyruvate  (cytosol)

15. O-succinylbenzoate-CoA synthase, EC 4.2.1.-
   2-Succinyl-6-hydroxy-2,4-cyclohexadiene-1-carboxylate → H2O + o-Succinylbenzoate  (cytosol)

16. o-succinylbenzoate-CoA ligase, EC 6.2.1.26
   ATP + CoA + o-Succinylbenzoate → AMP + Diphosphate + O-Succinylbenzoyl-CoA  (cytosol)

17. 1,4-dihydroxy-2-naphthoyl-CoA synthase
   H+ + O-Succinylbenzoyl-CoA → 1,4-Dihydroxy-2-naphthoyl-CoA + H2O  (cytosol)
   Genes: EPM1_RS11110 or WP_005413202.1

18. naphthoate synthase, EC 4.1.3.36
   O-Succinylbenzoyl-CoA → CoA + 1,4-Dihydroxy-2-naphthoate  (cytosol)
   Genes: EPM1_RS11110 or WP_005413202.1

19. 1,4-dihydroxy-2-naphthoate octaprenyltransferase, EC 2.5.1.74
   1,4-Dihydroxy-2-naphthoate + H+ + all-trans-Octaprenyl diphosphate → 2-Demethylmenaquinol 8 + CO2 + Diphosphate  (cytosol)

20. S-adenosylmethione:2-demthylmenaquinole methyltransferase (menaquinone 8), EC 2.1.1.163
   2-Demethylmenaquinol 8 + S-Adenosyl-L-methionine → S-Adenosyl-L-homocysteine + H+ + Menaquinol 8  (cytosol)

21. isochorismate synthase, EC 5.4.99.6
   chorismate ⇌ Isochorismate  (cytosol)
   Genes: EPM1_RS08480 or WP_005413702.1 or WP_005413702.1

Genes: WP_005412304.1, EPM1_RS17190, EPM1_RS17195, EPM1_RS11110, WP_005413202.1, EPM1_RS06470, EPM1_RS01315, EPM1_RS08480, WP_005413702.1, WP_005414719.1, EPM1_RS19580